# Metabolic pathways - Bradyrhizobium sp. BF49 (part 6 of 9)
KEGG pathway brad01100
Organism: Bradyrhizobium sp. BF49 (Prokaryotes > Bacteria > Alphaproteobacteria > Bradyrhizobium)
Derived from the reference map by orthology, which does not show that the pathway is active here.

## Catechol ortho-cleavage, catechol => 3-oxoadipate (module M00568, partly present)
Step 3: (S)-5-Oxo-2,5-dihydrofuran-2-acetate <=> 2-Oxo-2,3-dihydrofuran-5-acetate. Reaction R06990. No gene is listed for this step.
Step 4: 2-Oxo-2,3-dihydrofuran-5-acetate <=> 3-Oxoadipate. 2-Oxo-2,3-dihydrofuran-5-acetate + H2O <=> 3-Oxoadipate (R02991, EC 3.1.1.24). Catalysed by 3-oxoadipate enol-lactonase: BF49_5253, BF49_5981.

## Glycogen degradation, glycogen => glucose-6P (module M00855, partly present)
Step 1: Starch <=> D-Glucose 1-phosphate. Starch + Orthophosphate <=> Amylose + D-Glucose 1-phosphate (R02111, EC 2.4.1.1). Catalysed by glycogen phosphorylase: BF49_3961; 4-alpha-glucanotransferase: BF49_4887.
Step 2: D-Glucose 1-phosphate <=> D-Glucose 6-phosphate (R08639, EC 5.4.2.2). Catalysed by phosphoglucomutase: BF49_2415; phosphomannomutase / phosphoglucomutase: BF49_3501.

## GDP-DDmanHep biosynthesis, sedoheptulose-7P => GDP-DDmanHep (module M01028, partly present)
Step 1: Sedoheptulose 7-phosphate <=> D-glycero-alpha-D-manno-Heptose 7-phosphate (R09769, EC 5.3.1.28). Catalysed by D-sedoheptulose 7-phosphate isomerase: BF49_6209.
Step 2: D-glycero-alpha-D-manno-Heptose 7-phosphate <=> D-glycero-alpha-D-manno-Heptose 1,7-bisphosphate. Reaction R09770. No gene is listed for this step.
Step 3: D-glycero-alpha-D-manno-Heptose 1,7-bisphosphate <=> D-glycero-alpha-D-manno-Heptose 1-phosphate. D-glycero-alpha-D-manno-Heptose 1,7-bisphosphate + H2O <=> D-glycero-alpha-D-manno-Heptose 1-phosphate + Orthophosphate (R09771, EC 3.1.3.83). Catalysed by D-glycero-D-manno-heptose 1,7-bisphosphate phosphatase: BF49_5678.
Step 4: D-glycero-alpha-D-manno-Heptose 1-phosphate <=> GDP-D-glycero-alpha-D-manno-heptose. Reaction R09772. No gene is listed for this step.

## Further reactions
(25R)-3alpha,7alpha,12alpha-Trihydroxy-5beta-cholestan-26-oyl-CoA <=> (25S)-3alpha,7alpha,12alpha-Trihydroxy-5beta-cholestan-26-oyl-CoA (R08734, EC 5.1.99.4). Catalysed by alpha-methylacyl-CoA racemase: BF49_0508.
(25R)-3alpha,7alpha-Dihydroxy-5beta-cholestanoyl-CoA <=> (25S)-3alpha,7alpha-Dihydroxy-5beta-cholestanoyl-CoA (R08739, EC 5.1.99.4). Catalysed by alpha-methylacyl-CoA racemase: BF49_0508.
Catechol <=> 2-Hydroxymuconate semialdehyde. Catechol + Oxygen <=> 2-Hydroxymuconate semialdehyde (R00816, EC 1.13.11.2). Catalysed by catechol 2,3-dioxygenase: BF49_2811, BF49_7169.
2-Hydroxymuconate <=> gamma-Oxalocrotonate (R03966, EC 5.3.2.6). Catalysed by 4-oxalocrotonate tautomerase: BF49_2990, BF49_6368.
2-Hydroxy-2,4-pentadienoate <=> 4-Hydroxy-2-oxopentanoate. 2-Hydroxy-2,4-pentadienoate + H2O <=> 4-Hydroxy-2-oxopentanoate (R02601, EC 4.2.1.80). Catalysed by 2-keto-4-pentenoate hydratase: BF49_2647.
4-Methylcatechol <=> 2-Hydroxy-5-methyl-cis,cis-muconic semialdehyde. 4-Methylcatechol + Oxygen <=> 2-Hydroxy-5-methyl-cis,cis-muconic semialdehyde (R05295, EC 1.13.11.2). Catalysed by catechol 2,3-dioxygenase: BF49_2811, BF49_7169.
2-Hydroxy-5-methyl-cis,cis-muconate <=> 2-Oxo-5-methyl-cis-muconate (R05389, EC 5.3.2.6). Catalysed by 4-oxalocrotonate tautomerase: BF49_2990, BF49_6368.
3-Oxo-OPC8-CoA <=> OPC6-CoA. OPC6-CoA + Acetyl-CoA <=> CoA + 3-Oxo-OPC8-CoA (R07891, EC 2.3.1.16). Catalysed by acetyl-CoA acyltransferase: BF49_2922, BF49_3229, BF49_4174.
3-Oxo-OPC6-CoA <=> OPC4-CoA. OPC4-CoA + Acetyl-CoA <=> CoA + 3-Oxo-OPC6-CoA (R07895, EC 2.3.1.16). Catalysed by acetyl-CoA acyltransferase: BF49_2922, BF49_3229, BF49_4174.
3-Oxo-OPC4-CoA <=> (+)-7-Isojasmonic acid CoA. (+)-7-Isojasmonic acid CoA + Acetyl-CoA <=> CoA + 3-Oxo-OPC4-CoA (R07899, EC 2.3.1.16). Catalysed by acetyl-CoA acyltransferase: BF49_2922, BF49_3229, BF49_4174.
2-Oxoglutarate <=> L-Glutamate. L-Glutamate + NADP+ + H2O <=> 2-Oxoglutarate + Ammonia + NADPH + H+ (R00248, EC 1.4.1.13). Catalysed by glutamate synthase (NADPH) large chain: BF49_3171; glutamate synthase (NADPH) small chain: BF49_3172.
5'-Methylthioadenosine <=> 5-Methylthio-D-ribose. 5'-Methylthioadenosine + H2O <=> Adenine + 5-Methylthio-D-ribose (R01401, EC 3.2.2.9). Catalysed by adenosylhomocysteine nucleosidase: BF49_1687.
5-Methylthio-D-ribose <=> S-Methyl-5-thio-D-ribose 1-phosphate. ATP + 5-Methylthio-D-ribose <=> ADP + S-Methyl-5-thio-D-ribose 1-phosphate (R04143, EC 2.7.1.100). Catalysed by 5-methylthioribose kinase: BF49_6658.
5'-Methylthioadenosine <=> S-Methyl-5-thio-D-ribose 1-phosphate. 5'-Methylthioadenosine + Orthophosphate <=> Adenine + S-Methyl-5-thio-D-ribose 1-phosphate (R01402, EC 2.4.2.28). Catalysed by 5'-methylthioadenosine phosphorylase: BF49_7229; purine-nucleoside/S-methyl-5'-thioadenosine phosphorylase / adenosine deaminase: BF49_2980.
S-Methyl-5-thio-D-ribose 1-phosphate <=> S-Methyl-5-thio-D-ribulose 1-phosphate (R04420, EC 5.3.1.23). Catalysed by methylthioribose-1-phosphate isomerase: BF49_7228.
Geranylgeranyl diphosphate <=> Prephytoene diphosphate. 2 Geranylgeranyl diphosphate <=> Diphosphate + Prephytoene diphosphate (R02065, EC 2.5.1.32). Catalysed by 15-cis-phytoene synthase: BF49_6804.
Prephytoene diphosphate <=> 15-cis-Phytoene. Prephytoene diphosphate <=> Diphosphate + 15-cis-Phytoene (R04218, EC 2.5.1.32). Catalysed by 15-cis-phytoene synthase: BF49_6804.
Phosphoenolpyruvate <=> Pyruvate. ATP + Pyruvate <=> ADP + Phosphoenolpyruvate (R00200, EC 2.7.1.40). Catalysed by pyruvate kinase: BF49_4394.
(5S,6S)-6-Amino-5-hydroxycyclohexa-1,3-diene-1-carboxylate <=> (1R,6S)-6-Amino-5-oxocyclohex-2-ene-1-carboxylate (R09707, EC 5.3.3.17). Catalysed by trans-2,3-dihydro-3-hydroxyanthranilate isomerase: BF49_6001.
5-Methylphenazine-1-carboxylate <=> Pyocyanine. 5-Methylphenazine-1-carboxylate + NADH + Oxygen <=> Pyocyanine + NAD+ + CO2 + H2O (R11346, EC 1.14.13.218). Catalysed by 5-methylphenazine-1-carboxylate 1-monooxygenase: BF49_2290, BF49_5554.
Dolichyl phosphate D-mannose + [Protein]-L-serine <=> (Man)1 (Ser/Thr)1. Dolichyl phosphate D-mannose + [Protein]-L-serine <=> Dolichyl phosphate + G13027 (R07620, EC 2.4.1.109). Catalysed by dolichyl-phosphate-mannose-protein mannosyltransferase: BF49_2387.
5-Oxopentanoate <=> Glutarate. 5-Oxopentanoate + NAD+ + H2O <=> Glutarate + NADH + H+ (R02401, EC 1.2.1.20). Catalysed by succinate-semialdehyde dehydrogenase / glutarate-semialdehyde dehydrogenase: BF49_6021, BF49_7343.
Glutaryl-CoA <=> Crotonoyl-CoA. Glutaryl-CoA + Electron-transferring flavoprotein <=> Crotonoyl-CoA + Reduced electron-transferring flavoprotein + CO2 (R02488, EC 1.3.8.6). Catalysed by glutaryl-CoA dehydrogenase: BF49_2111.
D-Lysine <=> 6-Amino-2-oxohexanoate (R13034). Catalysed by D-lysine oxidase: BF49_0744.
L-2-Aminoadipate <=> 2-Oxoadipate. L-2-Aminoadipate + 2-Oxoglutarate <=> 2-Oxoadipate + L-Glutamate (R01939, EC 2.6.1.39). Catalysed by 2-aminoadipate transaminase: BF49_2115.
D-Ribulose 1-phosphate <=> Glycerone phosphate. D-Ribulose 1-phosphate <=> Glycerone phosphate + Glycolaldehyde (R12696, EC 4.1.2.17). Catalysed by L-fuculose-phosphate aldolase: BF49_1326, BF49_5423.
Demethylmenaquinol <=> Menaquinol. Demethylmenaquinol + S-Adenosyl-L-methionine <=> Menaquinol + S-Adenosyl-L-homocysteine (R09736, EC 2.1.1.163). Catalysed by demethylmenaquinone methyltransferase / 2-methoxy-6-polyprenyl-1,4-benzoquinol methylase: BF49_0078.
D-Xylulose <=> D-Xylulose 5-phosphate. ATP + D-Xylulose <=> ADP + D-Xylulose 5-phosphate (R01639, EC 2.7.1.17). Catalysed by xylulokinase: BF49_1998, BF49_3897.
trans-Cinnamate <=> cis-3-(3-Carboxyethenyl)-3,5-cyclohexadiene-1,2-diol. trans-Cinnamate + Oxygen + NADH + H+ <=> cis-3-(3-Carboxyethenyl)-3,5-cyclohexadiene-1,2-diol + NAD+ (R06783, EC 1.14.12.19). Catalysed by 3-phenylpropionate/trans-cinnamate dioxygenase ferredoxin reductase component: BF49_1851.
trans-3-Hydroxycinnamate <=> trans-2,3-Dihydroxycinnamate. trans-3-Hydroxycinnamate + Oxygen + NADH + H+ <=> trans-2,3-Dihydroxycinnamate + H2O + NAD+ (R06787, EC 1.14.13.127). Catalysed by 3-(3-hydroxy-phenyl)propionate hydroxylase: BF49_0499, BF49_6344.
Coproporphyrin III <=> Fe-coproporphyrin III. Fe-coproporphyrin III + 2 H+ <=> Coproporphyrin III + Fe2+ (R11329, EC 4.99.1.9). Catalysed by protoporphyrin/coproporphyrin ferrochelatase: BF49_3180.
L-Galactose <=> L-Galactono-1,4-lactone. L-Galactose + NAD+ <=> L-Galactono-1,4-lactone + NADH + H+ (R07675, EC 1.1.1.122). Catalysed by D-threo-aldose 1-dehydrogenase: BF49_1311, BF49_3902.
Oxaloacetate <=> L-Aspartate. L-Aspartate + 2-Oxoglutarate <=> Oxaloacetate + L-Glutamate (R00355, EC 2.6.1.1). Catalysed by aspartate aminotransferase: BF49_2942.
Glycine <=> 5-Aminolevulinate. Succinyl-CoA + Glycine <=> 5-Aminolevulinate + CoA + CO2 (R00830, EC 2.3.1.37). Catalysed by 5-aminolevulinate synthase: BF49_4033.
Sirohydrochlorin <=> Siroheme. Siroheme + 2 H+ <=> Fe2+ + Sirohydrochlorin (R02864, EC 4.99.1.4). Catalysed by uroporphyrin-III C-methyltransferase / precorrin-2 dehydrogenase / sirohydrochlorin ferrochelatase: BF49_4254.
Anthraniloyl-CoA <=> 2-Methylquinolin-4-ol. Anthraniloyl-CoA + 2 Malonyl-CoA <=> 2-Methylquinolin-4-ol + 3 CO2 + 3 CoA (R12049, EC 2.3.1.-). Catalysed by acyl carrier protein: BF49_0982, BF49_6555, BF49_6971.
Indoleglycerol phosphate <=> Indole. Indoleglycerol phosphate <=> Indole + D-Glyceraldehyde 3-phosphate (R02340, EC 4.2.1.20). Catalysed by tryptophan synthase alpha chain: BF49_0093; tryptophan synthase beta chain: BF49_0094.
Acetate <=> Acetyl-CoA. ATP + Acetate + CoA <=> AMP + Diphosphate + Acetyl-CoA (R00235, EC 6.2.1.1). Catalysed by acetyl-CoA synthetase: BF49_0267, BF49_1094, BF49_2879.
L-Gulonate <=> L-Gulono-1,4-lactone. L-Gulono-1,4-lactone + H2O <=> L-Gulonate (R02933, EC 3.1.1.17). Catalysed by gluconolactonase: BF49_1312, BF49_1373, BF49_1736, BF49_1865, BF49_1874, BF49_4948, BF49_5226.
5,10-Methylenetetrahydrofolate <=> 5-Methyltetrahydrofolate. 5-Methyltetrahydrofolate + NAD+ <=> 5,10-Methylenetetrahydrofolate + NADH + H+ (R07168, EC 1.5.1.54). Catalysed by methylenetetrahydrofolate reductase (NADH): BF49_4191.
L-Tryptophan <=> Tryptamine. L-Tryptophan <=> Tryptamine + CO2 (R00685, EC 4.1.1.105, 4.1.1.28). Catalysed by aromatic-L-amino-acid/L-tryptophan decarboxylase: BF49_5786, BF49_5796.
2-trans,6-trans-Farnesal <=> Farnesoic acid. 2-trans,6-trans-Farnesal + NAD+ + H2O <=> Farnesoic acid + NADH + H+ (R08146, EC 1.2.1.3). Catalysed by aldehyde dehydrogenase (NAD+): BF49_1272, BF49_1867, BF49_3132.
L-Threonine <=> 2-Oxobutanoate. L-Threonine <=> 2-Oxobutanoate + Ammonia (R00996, EC 4.3.1.19). Catalysed by threonine dehydratase: BF49_4185, BF49_5172, BF49_5743, BF49_6805.
S-Adenosyl-L-homocysteine <=> S-Ribosyl-L-homocysteine. S-Adenosyl-L-homocysteine + H2O <=> S-Ribosyl-L-homocysteine + Adenine (R00194, EC 3.2.2.9). Catalysed by adenosylhomocysteine nucleosidase: BF49_1687.
7,8-Dihydroneopterin 3'-triphosphate <=> 6-Pyruvoyltetrahydropterin. 7,8-Dihydroneopterin 3'-triphosphate <=> 6-Pyruvoyltetrahydropterin + Triphosphate (R04286, EC 4.2.3.12). Catalysed by 6-pyruvoyltetrahydropterin/6-carboxytetrahydropterin synthase: BF49_2310.
L-Tyrosine <=> Tyramine. L-Tyrosine <=> Tyramine + CO2 (R00736, EC 4.1.1.28). Catalysed by aromatic-L-amino-acid/L-tryptophan decarboxylase: BF49_5786, BF49_5796.
Ammonia <=> L-Glutamine. ATP + L-Glutamate + Ammonia <=> ADP + Orthophosphate + L-Glutamine (R00253, EC 6.3.1.2). Catalysed by glutamine synthetase: BF49_0889, BF49_6608.
(2R)-3-Sulfolactate <=> 3-Sulfopyruvate. (2R)-3-Sulfolactate + NAD+ <=> 3-Sulfopyruvate + NADH + H+ (R07136, EC 1.1.1.37). Catalysed by malate dehydrogenase: BF49_0402.
3-Oxopropanoate <=> Acetyl-CoA. 3-Oxopropanoate + CoA + NAD+ <=> Acetyl-CoA + CO2 + NADH + H+ (R00705, EC 1.2.1.18, 1.2.1.27). Catalysed by malonate-semialdehyde dehydrogenase (acetylating) / methylmalonate-semialdehyde dehydrogenase: BF49_1098.
3-Oxopropanoate <=> Acetyl-CoA. 3-Oxopropanoate + CoA + NADP+ <=> Acetyl-CoA + CO2 + NADPH + H+ (R00706, EC 1.2.1.18). Catalysed by malonate-semialdehyde dehydrogenase (acetylating) / methylmalonate-semialdehyde dehydrogenase: BF49_1098.
L-Serine <=> Pyruvate. L-Serine <=> Pyruvate + Ammonia (R00220, EC 4.3.1.19). Catalysed by threonine dehydratase: BF49_4185, BF49_5172, BF49_5743, BF49_6805.
3-Aminopropanal <=> beta-Alanine. 3-Aminopropanal + NAD+ + H2O <=> beta-Alanine + NADH + H+ (R00904, EC 1.2.1.3). Catalysed by aldehyde dehydrogenase (NAD+): BF49_1272, BF49_1867, BF49_3132.
CDP-3,6-dideoxy-D-glucose <=> CDP-3,6-dideoxy-D-mannose (R04266, EC 5.1.3.10). Catalysed by CDP-paratose 2-epimerase: BF49_5295.
L-Histidine <=> Hercynine. L-Histidine + 3 S-Adenosyl-L-methionine + H+ <=> Hercynine + 3 S-Adenosyl-L-homocysteine (R01169, EC 2.1.1.44). Catalysed by L-histidine Nalpha-methyltransferase: BF49_5933.
UDP-2-acetamido-2-deoxy-alpha-D-ribo-hex-3-uluronate <=> UDP-2-acetamido-3-amino-2,3-dideoxy-alpha-D-glucuronate. UDP-2-acetamido-2-deoxy-alpha-D-ribo-hex-3-uluronate + L-Glutamate <=> UDP-2-acetamido-3-amino-2,3-dideoxy-alpha-D-glucuronate + 2-Oxoglutarate (R10141, EC 2.6.1.98). Catalysed by UDP-2-acetamido-2-deoxy-ribo-hexuluronate aminotransferase: BF49_5730.
1D-myo-Inositol 3-phosphate <=> myo-Inositol. 1D-myo-Inositol 3-phosphate + H2O <=> myo-Inositol + Orthophosphate (R01187, EC 3.1.3.25). Catalysed by myo-inositol-1(or 4)-monophosphatase: BF49_3048, BF49_4295.
5-Hydroxy-L-tryptophan <=> Serotonin. 5-Hydroxy-L-tryptophan <=> Serotonin + CO2 (R02701, EC 4.1.1.28). Catalysed by aromatic-L-amino-acid/L-tryptophan decarboxylase: BF49_5786, BF49_5796.
3,4-Dihydroxy-L-phenylalanine <=> Dopamine. 3,4-Dihydroxy-L-phenylalanine <=> Dopamine + CO2 (R02080, EC 4.1.1.28). Catalysed by aromatic-L-amino-acid/L-tryptophan decarboxylase: BF49_5786, BF49_5796.
1-Acyl-sn-glycerol 3-phosphate <=> Phosphatidate. Phosphatidate + CoA <=> 1-Acyl-sn-glycerol 3-phosphate + Acyl-CoA (R02241, EC 2.3.1.51). Catalysed by 1-acyl-sn-glycerol-3-phosphate acyltransferase: BF49_3265.
1,2-Diacyl-sn-glycerol <=> Triacylglycerol. Triacylglycerol + CoA <=> 1,2-Diacyl-sn-glycerol + Acyl-CoA (R02251, EC 2.3.1.20). Catalysed by wax synthase / diacylglycerol O-acyltransferase: BF49_1814.
(S)-beta-Tyrosyl-[pcp] <=> (S)-3-Chloro-beta-tyrosyl-[pcp]. (S)-beta-Tyrosyl-[pcp] + FADH2 + Cl- + Oxygen + H+ <=> (S)-3-Chloro-beta-tyrosyl-[pcp] + FAD + 2 H2O (R11368, EC 1.14.19.-). Catalysed by flavin reductase: BF49_3457.
2,5-Dioxopentanoate <=> 2-Oxoglutarate. 2,5-Dioxopentanoate + NADP+ + H2O <=> 2-Oxoglutarate + NADPH + H+ (R00264, EC 1.2.1.3). Catalysed by aldehyde dehydrogenase (NAD+): BF49_1272, BF49_1867, BF49_3132.
Prephenate <=> Phenylpyruvate. Prephenate <=> Phenylpyruvate + H2O + CO2 (R01373, EC 4.2.1.51, 4.2.1.91). Catalysed by cyclohexadienyl dehydratase: BF49_6932; prephenate dehydratase: BF49_4194.
Phenylpyruvate <=> L-Phenylalanine. L-Phenylalanine + 2-Oxoglutarate <=> Phenylpyruvate + L-Glutamate (R00694, EC 2.6.1.1, 2.6.1.9). Catalysed by aspartate aminotransferase: BF49_2942; histidinol-phosphate aminotransferase: BF49_3261, BF49_5343.
Prephenate <=> 3-(4-Hydroxyphenyl)pyruvate. Prephenate + NAD+ <=> 3-(4-Hydroxyphenyl)pyruvate + CO2 + NADH + H+ (R01728, EC 1.3.1.12). Catalysed by cyclohexadieny/prephenate dehydrogenase: BF49_3262.
L-Arogenate <=> L-Tyrosine. L-Arogenate + NAD+ <=> L-Tyrosine + CO2 + NADH + H+ (R00732, EC 1.3.1.43). Catalysed by cyclohexadieny/prephenate dehydrogenase: BF49_3262.
Phthalate <=> cis-4,5-Dihydroxycyclohexa-1(6),2-diene-1,2-dicarboxylate. Phthalate + Oxygen + NADH + H+ <=> cis-4,5-Dihydroxycyclohexa-1(6),2-diene-1,2-dicarboxylate + NAD+ (R03630, EC 1.14.12.7). Catalysed by phthalate 4,5-dioxygenase: BF49_7248.
(R)-2-Aza-beta-tyrosyl-[pcp] <=> (R)-2-Aza-3-chloro-beta-tyrosyl-[pcp]. (R)-2-Aza-beta-tyrosyl-[pcp] + FADH2 + Cl- + Oxygen + H+ <=> (R)-2-Aza-3-chloro-beta-tyrosyl-[pcp] + FAD + 2 H2O (R11393, EC 1.14.19.-). Catalysed by flavin reductase: BF49_3457.
L-Arogenate <=> L-Phenylalanine. L-Arogenate <=> L-Phenylalanine + H2O + CO2 (R00691, EC 4.2.1.51, 4.2.1.91). Catalysed by cyclohexadienyl dehydratase: BF49_6932; prephenate dehydratase: BF49_4194.
UDP-glucuronate <=> UDP-D-xylose. UDP-glucuronate <=> UDP-D-xylose + CO2 (R01384, EC 4.1.1.35). Catalysed by UDP-glucuronate decarboxylase: BF49_5289.
Methanol <=> Formaldehyde. Methanol + 2 Ferricytochrome cL <=> Formaldehyde + 2 Ferrocytochrome cL + 2 H+ (R01146, EC 1.1.2.10). Catalysed by lanthanide-dependent methanol dehydrogenase: BF49_5268, BF49_5357, BF49_5363, BF49_5368.
GDP-4-dehydro-6-deoxy-D-mannose <=> GDP-L-fucose. GDP-L-fucose + NADP+ <=> GDP-4-dehydro-6-deoxy-D-mannose + NADPH + H+ (R05692, EC 1.1.1.271). Catalysed by GDP-L-fucose synthase: BF49_2430, BF49_5675.
UDP-N-acetyl-alpha-D-glucosamine <=> UDP-N-acetyl-D-mannosamine (R00420, EC 5.1.3.14). Catalysed by UDP-N-acetylglucosamine 2-epimerase (non-hydrolysing): BF49_2590, BF49_5663.
Hexadecanoic acid <=> Palmitoyl-CoA. ATP + Hexadecanoic acid + CoA <=> AMP + Palmitoyl-CoA + Diphosphate (R01280, EC 6.2.1.3). Catalysed by long-chain-fatty-acid---CoA ligase: BF49_1742, BF49_3295, BF49_3344, BF49_4066, BF49_4173, BF49_5686, BF49_7193.
Ubiquinone + NADH + H+ => Ubiquinol + NAD+. Ubiquinone + NADH + H+ + 4 H+ <=> Ubiquinol + NAD+ + 4 H+ (R11945, EC 7.1.1.2). Catalysed by NADH-quinone oxidoreductase subunit A: BF49_6637; NADH-quinone oxidoreductase subunit C: BF49_6639; NADH-quinone oxidoreductase subunit D: BF49_6640, EC; NADH-quinone oxidoreductase subunit E: BF49_6642; NADH-quinone oxidoreductase subunit F: BF49_6644; NADH-quinone oxidoreductase subunit G: BF49_6645; NADH-quinone oxidoreductase subunit H: BF49_6646; NADH-quinone oxidoreductase subunit I: BF49_6647; NADH-quinone oxidoreductase subunit J: BF49_6648; NADH-quinone oxidoreductase subunit K: BF49_6649; NADH-quinone oxidoreductase subunit L: BF49_6650; NADH-quinone oxidoreductase subunit M: BF49_6651; NADH-quinone oxidoreductase subunit N: BF49_6652.
D-Ribose 5-phosphate <=> 5-Phospho-alpha-D-ribose 1-diphosphate. ATP + D-Ribose 5-phosphate <=> AMP + 5-Phospho-alpha-D-ribose 1-diphosphate (R01049, EC 2.7.6.1). Catalysed by ribose-phosphate pyrophosphokinase: BF49_1576, BF49_2982.
Thiosulfate <=> Sulfate. Thiosulfate + 5 H2O + 8 Ferricytochrome c <=> 2 Sulfate + 8 Ferrocytochrome c + 10 H+ (R10151). Catalysed by L-cysteine S-thiosulfotransferase: BF49_1957, BF49_7177; L-cysteine S-thiosulfotransferase: BF49_1954, BF49_7174; S-sulfosulfanyl-L-cysteine sulfohydrolase: BF49_7179; sulfane dehydrogenase subunit SoxC: BF49_5145; sulfur-oxidizing protein SoxY: BF49_1955, BF49_5393, BF49_7175; sulfur-oxidizing protein SoxZ: BF49_1956, BF49_7176; S-disulfanyl-L-cysteine oxidoreductase SoxD: BF49_5146, BF49_5508.
Hydrogen sulfide <=> Sulfur. Hydrogen sulfide + 2 Ferricytochrome c <=> Sulfur + 2 Ferrocytochrome c + 2 H+ (R09499, EC 1.8.2.3). Catalysed by sulfide dehydrogenase [flavocytochrome c] flavoprotein chain: BF49_1953.
2-Oxoadipate <=> Glutaryl-CoA. 2-Oxoadipate + CoA + NAD+ <=> Glutaryl-CoA + CO2 + NADH + H+ (R01933, EC 1.2.1.-). Catalysed by dihydrolipoyl dehydrogenase: BF49_0410, BF49_6764; 2-oxoglutarate dehydrogenase E2 component (dihydrolipoamide succinyltransferase): BF49_0408.
6-Deoxy-6-sulfo-D-fructose <=> 6-Deoxy-6-sulfo-D-fructose 1-phosphate. ATP + 6-Deoxy-6-sulfo-D-fructose <=> ADP + 6-Deoxy-6-sulfo-D-fructose 1-phosphate (R10970, EC 2.7.1.184). Catalysed by sulfofructose kinase: BF49_3499.
Malonyl-[acyl-carrier protein] + Hexadecanoyl-[acp] <=> 3-Oxostearoyl-[acp]. Hexadecanoyl-[acp] + Malonyl-[acyl-carrier protein] <=> 3-Oxostearoyl-[acp] + Acyl-carrier protein + CO2 (R07762, EC 2.3.1.179, 2.3.1.41). Catalysed by 3-oxoacyl-[acyl-carrier-protein] synthase I: BF49_0065; 3-oxoacyl-[acyl-carrier-protein] synthase II: BF49_0981, BF49_1240, BF49_1241, BF49_2262.
3-Oxostearoyl-[acp] <=> (3R)-3-Hydroxyoctadecanoyl-[acyl-carrier protein]. 3-Oxostearoyl-[acp] + NADPH + H+ <=> (3R)-3-Hydroxyoctadecanoyl-[acyl-carrier protein] + NADP+ (R07763, EC 1.1.1.100). Catalysed by 3-oxoacyl-[acyl-carrier protein] reductase: BF49_0642, BF49_0983, BF49_1943, BF49_3209, BF49_4109, BF49_4115, BF49_4271, BF49_4272, BF49_4978, BF49_6013.
(3R)-3-Hydroxyoctadecanoyl-[acyl-carrier protein] <=> (2E)-Octadecenoyl-[acp]. (3R)-3-Hydroxyoctadecanoyl-[acyl-carrier protein] <=> (2E)-Octadecenoyl-[acp] + H2O (R07764, EC 2.3.1.-, 4.2.1.-). Catalysed by 3-hydroxyacyl-[acyl-carrier-protein] dehydratase: BF49_1239, BF49_6711.
(2E)-Octadecenoyl-[acp] <=> Octadecanoyl-[acyl-carrier protein]. (2E)-Octadecenoyl-[acp] + NADH + H+ <=> Octadecanoyl-[acyl-carrier protein] + NAD+ (R07765, EC 1.3.1.9). Catalysed by enoyl-[acyl-carrier protein] reductase I: BF49_0064, BF49_2095, BF49_3548, BF49_5248.
Retinol <=> Retinal. Retinol + NAD+ <=> Retinal + NADH + H+ (R02124, EC 1.1.1.1). Catalysed by S-(hydroxymethyl)glutathione dehydrogenase / alcohol dehydrogenase: BF49_4089, BF49_5355, BF49_5361; alcohol dehydrogenase, propanol-preferring: BF49_0969, BF49_1904.
CoA <=> Acyl-carrier protein. CoA + Apo-[acyl-carrier protein] <=> Adenosine 3',5'-bisphosphate + Acyl-carrier protein (R01625, EC 2.7.8.7, 2.7.8.-). Catalysed by holo-[acyl-carrier protein] synthase: BF49_6513; 4'-phosphopantetheinyl transferase: BF49_2688.
Pantetheine 4'-phosphate <=> Dephospho-CoA. Dephospho-CoA + H2O <=> Pantetheine 4'-phosphate + AMP (R03036, EC 3.6.1.9). Catalysed by nucleoside triphosphate diphosphatase: BF49_7015.
Acetyl-CoA <=> Malonyl-CoA. Malonyl-CoA <=> Acetyl-CoA + CO2 (R00233, EC 4.1.1.9). Catalysed by malonyl-CoA decarboxylase: BF49_4923.
Butanoyl-CoA <=> Acetoacetyl-CoA. Butanoyl-CoA + Acetoacetate <=> Butanoic acid + Acetoacetyl-CoA (R01365, EC 2.8.3.9). Catalysed by acetate CoA/acetoacetate CoA-transferase alpha subunit: BF49_3551, BF49_5251; acetate CoA/acetoacetate CoA-transferase beta subunit: BF49_3550, BF49_5250.
Acetoacetyl-CoA <=> Acetoacetate. Succinyl-CoA + Acetoacetate <=> Succinate + Acetoacetyl-CoA (R00410, EC 2.8.3.5). Catalysed by 3-oxoacid CoA-transferase subunit A: BF49_4440; 3-oxoacid CoA-transferase subunit B: BF49_4441.
Acetoacetyl-CoA <=> Acetoacetate. ATP + Acetoacetate + CoA <=> AMP + Diphosphate + Acetoacetyl-CoA (R01357, EC 6.2.1.16). Catalysed by acetoacetyl-CoA synthetase: BF49_6856.
Acetoacetyl-CoA <=> Acetoacetate. Acetoacetyl-CoA + Acetate <=> Acetoacetate + Acetyl-CoA (R01359, EC 2.8.3.8). Catalysed by acetate CoA/acetoacetate CoA-transferase alpha subunit: BF49_3551, BF49_5251; acetate CoA/acetoacetate CoA-transferase beta subunit: BF49_3550, BF49_5250.
Acetoacetyl-CoA <=> (S)-3-Hydroxybutanoyl-CoA. (S)-3-Hydroxybutanoyl-CoA + NADP+ <=> Acetoacetyl-CoA + NADPH + H+ (R01976, EC 1.1.1.157). Catalysed by 3-hydroxybutyryl-CoA dehydrogenase: BF49_3284, BF49_5345, BF49_5546.
(S)-3-Hydroxybutanoyl-CoA <=> (R)-3-Hydroxybutanoyl-CoA (R03276, EC 5.1.2.3). Catalysed by 3-hydroxyacyl-CoA dehydrogenase / enoyl-CoA hydratase / 3-hydroxybutyryl-CoA epimerase: BF49_2373, BF49_3997.
(R)-3-Hydroxybutanoyl-CoA <=> Poly-beta-hydroxybutyrate. n (R)-3-Hydroxybutanoyl-CoA <=> Poly-beta-hydroxybutyrate + n CoA (R04254, EC 2.3.1.304). Catalysed by poly[(R)-3-hydroxyalkanoate] polymerase subunit PhaC: BF49_0692, BF49_1807, BF49_5562.
Poly-beta-hydroxybutyrate <=> (R)-3-((R)-3-Hydroxybutanoyloxy)butanoate. Poly-beta-hydroxybutyrate + H2O <=> Poly[(R)-3-hydroxybutanoate]x + (R)-3-((R)-3-Hydroxybutanoyloxy)butanoate (R05118, EC 3.1.1.75). Catalysed by poly(3-hydroxybutyrate) depolymerase: BF49_4942, BF49_7278.
3-Oxopropanoate <=> beta-Alanine. L-Alanine + 3-Oxopropanoate <=> Pyruvate + beta-Alanine (R00907, EC 2.6.1.18). Catalysed by beta-alanine--pyruvate transaminase: BF49_2707.
Propanoyl-CoA <=> Propanoyl phosphate. Propanoyl-CoA + Orthophosphate <=> Propanoyl phosphate + CoA (R00921, EC 2.3.1.8). Catalysed by phosphate acetyltransferase: BF49_3546, BF49_5246.
Methylmalonate <=> (R)-Methylmalonyl-CoA. Methylmalonate + CoA + ATP <=> (R)-Methylmalonyl-CoA + AMP + Diphosphate (R03383, EC 6.2.1.-). Catalysed by malonyl-CoA/methylmalonyl-CoA synthetase: BF49_0342.
Propanoyl-CoA <=> 2-Methylacetoacetyl-CoA. Propanoyl-CoA + Acetyl-CoA <=> CoA + 2-Methylacetoacetyl-CoA (R00927, EC 2.3.1.16). Catalysed by acetyl-CoA acyltransferase: BF49_2922, BF49_3229, BF49_4174.
2-Chloro-3-oxoadipate <=> 2,5-Dichloro-4-oxohex-2-enedioate. 2,5-Dichloro-4-oxohex-2-enedioate + 2 NADH + 2 H+ <=> 2-Chloro-3-oxoadipate + Hydrochloric acid + 2 NAD+ (R06848, EC 1.3.1.32). Catalysed by maleylacetate reductase: BF49_1390, BF49_7192.
2,5-Dichloro-4-oxohex-2-enedioate <=> 2,5-Dichloro-carboxymethylenebut-2-en-4-olide. 2,5-Dichloro-carboxymethylenebut-2-en-4-olide + H2O <=> 2,5-Dichloro-4-oxohex-2-enedioate (R06835, EC 3.1.1.45). Catalysed by carboxymethylenebutenolidase: BF49_2305, BF49_2977, BF49_4675, BF49_4833, BF49_7316.
Fumarate <=> L-Aspartate. L-Aspartate <=> Fumarate + Ammonia (R00490, EC 4.3.1.1). Catalysed by aspartate ammonia-lyase: BF49_3335.
L-Glutamate <=> L-Glutamine. L-Glutamine + H2O <=> L-Glutamate + Ammonia (R00256, EC 3.5.1.2, 6.3.5.5). Catalysed by glutaminase: BF49_1124, BF49_6747; carbamoyl-phosphate synthase large subunit: BF49_2890; carbamoyl-phosphate synthase small subunit: BF49_2883; phosphoribosylformylglycinamidine synthase subunit PurQ / glutaminase: BF49_5922.
L-Glutamate <=> D-Glutamate (R00260, EC 5.1.1.3). Catalysed by glutamate racemase: BF49_5944.
2-Oxoglutarate <=> L-Glutamate. 2 L-Glutamate + NADP+ <=> L-Glutamine + 2-Oxoglutarate + NADPH + H+ (R00114, EC 1.4.1.13). Catalysed by glutamate synthase (NADPH) large chain: BF49_3171; glutamate synthase (NADPH) small chain: BF49_3172.
L-Glutamate <=> (S)-1-Pyrroline-5-carboxylate. (S)-1-Pyrroline-5-carboxylate + NAD+ + 2 H2O <=> L-Glutamate + NADH + H+ (R00707, EC 1.2.1.88). Catalysed by RHH-type transcriptional regulator, proline utilization regulon repressor / proline dehydrogenase / delta 1-pyrroline-5-carboxylate dehydrogenase: BF49_2793.
Glyoxylate <=> 2-Hydroxy-3-oxopropanoate. 2 Glyoxylate <=> 2-Hydroxy-3-oxopropanoate + CO2 (R00013, EC 4.1.1.47). Catalysed by tartronate-semialdehyde synthase: BF49_1515.
Glyoxylate <=> Glycolate. Glycolate + NADP+ <=> Glyoxylate + NADPH + H+ (R00465, EC 1.1.1.79). Catalysed by glyoxylate/hydroxypyruvate reductase: BF49_4361, BF49_4940.
(4R)-4-Hydroxy-2-oxoglutarate <=> L-erythro-4-Hydroxyglutamate. L-erythro-4-Hydroxyglutamate + 2-Oxoglutarate <=> (4R)-4-Hydroxy-2-oxoglutarate + L-Glutamate (R05052, EC 2.6.1.1). Catalysed by aspartate aminotransferase: BF49_2942.
L-erythro-4-Hydroxyglutamate <=> L-1-Pyrroline-3-hydroxy-5-carboxylate. L-1-Pyrroline-3-hydroxy-5-carboxylate + NAD+ + 2 H2O <=> L-erythro-4-Hydroxyglutamate + NADH + H+ (R04444, EC 1.2.1.88). Catalysed by RHH-type transcriptional regulator, proline utilization regulon repressor / proline dehydrogenase / delta 1-pyrroline-5-carboxylate dehydrogenase: BF49_2793.
L-erythro-4-Hydroxyglutamate <=> L-1-Pyrroline-3-hydroxy-5-carboxylate. L-1-Pyrroline-3-hydroxy-5-carboxylate + NADP+ + 2 H2O <=> L-erythro-4-Hydroxyglutamate + NADPH + H+ (R04445, EC 1.2.1.88). Catalysed by RHH-type transcriptional regulator, proline utilization regulon repressor / proline dehydrogenase / delta 1-pyrroline-5-carboxylate dehydrogenase: BF49_2793.
L-erythro-4-Hydroxyglutamate <=> L-4-Hydroxyglutamate semialdehyde. L-erythro-4-Hydroxyglutamate + NADH + H+ <=> L-4-Hydroxyglutamate semialdehyde + NAD+ + H2O (R05051, EC 1.2.1.88). Catalysed by RHH-type transcriptional regulator, proline utilization regulon repressor / proline dehydrogenase / delta 1-pyrroline-5-carboxylate dehydrogenase: BF49_2793.
(4R)-4-Hydroxy-2-oxoglutarate <=> L-erythro-4-Hydroxyglutamate. D-Aspartate + (4R)-4-Hydroxy-2-oxoglutarate <=> Oxaloacetate + L-erythro-4-Hydroxyglutamate (R05053, EC 2.6.1.21). Catalysed by D-alanine transaminase: BF49_3121.
Glyoxylate <=> Glycolate. Glycolate + Acceptor <=> Glyoxylate + Reduced acceptor (R00476, EC 1.1.99.14). Catalysed by glycolate dehydrogenase FAD-linked subunit: BF49_3075; glycolate dehydrogenase FAD-binding subunit: BF49_3074; glycolate dehydrogenase iron-sulfur subunit: BF49_3073.
L-Serine + Glyoxylate <=> Glycine + Hydroxypyruvate. L-Serine + Pyruvate <=> Hydroxypyruvate + L-Alanine (R00585, EC 2.6.1.51). Catalysed by alanine-glyoxylate transaminase / serine-glyoxylate transaminase / serine-pyruvate transaminase: BF49_0473, BF49_5632.
Pyridoxine <=> Pyridoxine phosphate. ATP + Pyridoxine <=> ADP + Pyridoxine phosphate (R01909, EC 2.7.1.35). Catalysed by pyridoxine kinase: BF49_0820.
Hydroxypyruvate <=> 2-Hydroxy-3-oxopropanoate (R01394, EC 5.3.1.22). Catalysed by hydroxypyruvate isomerase: BF49_1514.
Glycine <=> L-Threonine. L-Threonine <=> Glycine + Acetaldehyde (R00751, EC 4.1.2.48). Catalysed by threonine aldolase: BF49_5939.
alpha-Aminopropiononitrile <=> Alanine. alpha-Aminopropiononitrile + 2 H2O <=> Alanine + Ammonia (R03542, EC 3.5.5.1). Catalysed by nitrilase: BF49_6424.
gamma-Amino-gamma-cyanobutanoate <=> Glutamate. gamma-Amino-gamma-cyanobutanoate + 2 H2O <=> Glutamate + Ammonia (R01887, EC 3.5.5.1). Catalysed by nitrilase: BF49_6424.
Oxaloacetate <=> Pyruvate. Oxaloacetate <=> Pyruvate + CO2 (R00217, EC 4.1.1.112). Catalysed by oxaloacetate decarboxylase: BF49_6364.
Pyruvate <=> (S)-Lactate. (S)-Lactate + 2 Ferricytochrome c <=> Pyruvate + 2 Ferrocytochrome c + 2 H+ (R00196, EC 1.1.2.3). Catalysed by L-lactate dehydrogenase (cytochrome): BF49_2933.
Acetate <=> Acetyl-CoA. ATP + Acetate + CoA <=> ADP + Acetyl-CoA + Orthophosphate (R00229, EC 6.2.1.13). Catalysed by acetate---CoA ligase (ADP-forming): BF49_0637.
Acetate <=> Acetyl adenylate. ATP + Acetate <=> Diphosphate + Acetyl adenylate (R00316, EC 6.2.1.1). Catalysed by acetyl-CoA synthetase: BF49_0267, BF49_1094, BF49_2879.
Acetyl adenylate <=> Acetyl-CoA. Acetyl adenylate + CoA <=> AMP + Acetyl-CoA (R00236, EC 6.2.1.1). Catalysed by acetyl-CoA synthetase: BF49_0267, BF49_1094, BF49_2879.
Acetaldehyde <=> Acetate. Acetaldehyde + NAD+ + H2O <=> Acetate + NADH + H+ (R00710, EC 1.2.1.3). Catalysed by aldehyde dehydrogenase (NAD+): BF49_1272, BF49_1867, BF49_3132.
Acetaldehyde <=> Acetate. Acetaldehyde + NADP+ + H2O <=> Acetate + NADPH + H+ (R00711, EC 1.2.1.-). Catalysed by aldehyde dehydrogenase: BF49_6756.
Methylphosphonate <=> alpha-D-Ribose 1-methylphosphonate 5-triphosphate. ATP + Methylphosphonate <=> alpha-D-Ribose 1-methylphosphonate 5-triphosphate + Adenine (R10185, EC 2.7.8.37). Catalysed by alpha-D-ribose 1-methylphosphonate 5-triphosphate synthase subunit PhnL: BF49_3422; alpha-D-ribose 1-methylphosphonate 5-triphosphate synthase subunit PhnI: BF49_3425; alpha-D-ribose 1-methylphosphonate 5-triphosphate synthase subunit PhnH: BF49_3426; alpha-D-ribose 1-methylphosphonate 5-triphosphate synthase subunit PhnG: BF49_3427.
alpha-D-Ribose 1-methylphosphonate 5-triphosphate <=> alpha-D-Ribose 1-methylphosphonate 5-phosphate. alpha-D-Ribose 1-methylphosphonate 5-triphosphate + H2O <=> alpha-D-Ribose 1-methylphosphonate 5-phosphate + Diphosphate (R10186, EC 3.6.1.63). Catalysed by alpha-D-ribose 1-methylphosphonate 5-triphosphate diphosphatase: BF49_3421, BF49_3434.
